bin15_SPAdes_re-assembly_contigs.fa_assembly.RAST.mdl (vicru93/Community-scale-metabolic-modelling-in-AD): Galactose metabolism
Organism: an organism or community that the file does not name
22 reactions and 30 genes.
The model file names no subsystems; reactions are grouped by the subsystem or pathway that their identifiers have in BiGG, VMH, KEGG or MetaCyc, so a group may be only a fragment of its pathway.

1. 3-O-alpha-D-Galactosyl-1D-myo-inositol galactohydrolase, EC 3.2.1.22
   H2O + Galactinol <-> Galactose + L-Inositol  (cytosol)
   Genes: bin15_SPAdes_re-assembly_contigs.fa_assembly.RAST.CDS.2709 and bin15_SPAdes_re-assembly_contigs.fa_assembly.RAST.CDS.1291 and bin15_SPAdes_re-assembly_contigs.fa_assembly.RAST.CDS.1291_mRNA and bin15_SPAdes_re-assembly_contigs.fa_assembly.RAST.CDS.2709_mRNA
   KEGG R01194, R06093; MetaNetX MNXR99984

2. galactitol:NADP+ 1-oxidoreductase, EC 1.1.1.21
   NADPH + H+ + Galactose <-> NADP + Dulcose  (cytosol)
   Genes: bin15_SPAdes_re-assembly_contigs.fa_assembly.RAST.CDS.1579_mRNA and bin15_SPAdes_re-assembly_contigs.fa_assembly.RAST.CDS.1579
   Rhea 37966, 37970; KEGG R01095; MetaNetX MNXR100003

3. Epimelibiose galactohydrolase, EC 3.2.1.22
   H2O + Epimelibiose <-> Galactose + D-Mannose  (cytosol)
   Genes: bin15_SPAdes_re-assembly_contigs.fa_assembly.RAST.CDS.2709 and bin15_SPAdes_re-assembly_contigs.fa_assembly.RAST.CDS.1291 and bin15_SPAdes_re-assembly_contigs.fa_assembly.RAST.CDS.1291_mRNA and bin15_SPAdes_re-assembly_contigs.fa_assembly.RAST.CDS.2709_mRNA
   KEGG R06142, R01329; MetaNetX MNXR97918

4. melibiose galactohydrolase, EC 3.2.1.22
   H2O + Melibiose <-> D-Glucose + Galactose  (cytosol)
   Genes: bin15_SPAdes_re-assembly_contigs.fa_assembly.RAST.CDS.2709 and bin15_SPAdes_re-assembly_contigs.fa_assembly.RAST.CDS.1291 and bin15_SPAdes_re-assembly_contigs.fa_assembly.RAST.CDS.1291_mRNA and bin15_SPAdes_re-assembly_contigs.fa_assembly.RAST.CDS.2709_mRNA
   Rhea 28666; KEGG R01101, R06091; MetaNetX MNXR140007, MNXR97317

5. Galactosylglycerol galactohydrolase, EC 3.2.1.22
   H2O + Galactosylglycerol <-> Glycerol + Galactose  (cytosol)
   Genes: bin15_SPAdes_re-assembly_contigs.fa_assembly.RAST.CDS.2709 and bin15_SPAdes_re-assembly_contigs.fa_assembly.RAST.CDS.1291 and bin15_SPAdes_re-assembly_contigs.fa_assembly.RAST.CDS.1291_mRNA and bin15_SPAdes_re-assembly_contigs.fa_assembly.RAST.CDS.2709_mRNA
   KEGG R01104; MetaNetX MNXR138478, MNXR100115

6. ATP:D-galactose 1-phosphotransferase, EC 2.7.1.6
   ATP + Galactose -> ADP + H+ + D-Galactose 1-phosphate  (cytosol)
   Genes: bin15_SPAdes_re-assembly_contigs.fa_assembly.RAST.CDS.635_mRNA and bin15_SPAdes_re-assembly_contigs.fa_assembly.RAST.CDS.635
   KEGG R01092; MetaNetX MNXR99985

7. UTP:alpha-D-galactose-1-phosphate uridylyltransferase, EC 2.7.7.10
   UTP + D-Galactose 1-phosphate -> PPi + UDP-galactose  (cytosol)
   Genes: bin15_SPAdes_re-assembly_contigs.fa_assembly.RAST.CDS.634 and bin15_SPAdes_re-assembly_contigs.fa_assembly.RAST.CDS.634_mRNA
   KEGG R00502; MetaNetX MNXR100014, MNXR138471

8. UDPglucose 4-epimerase, EC 5.1.3.2
   UDP-glucose <-> UDP-galactose  (cytosol)
   Genes: bin15_SPAdes_re-assembly_contigs.fa_assembly.RAST.CDS.9 and bin15_SPAdes_re-assembly_contigs.fa_assembly.RAST.CDS.9_mRNA
   Rhea 22171; KEGG R00291; MetaNetX MNXR138907, MNXR105057

9. UDPglucose:alpha-D-galactose-1-phosphate uridylyltransferase, EC 2.7.7.12
   UDP-glucose + D-Galactose 1-phosphate <-> UDP-galactose + Glucose-1-phosphate  (cytosol)
   Genes: bin15_SPAdes_re-assembly_contigs.fa_assembly.RAST.CDS.634 and bin15_SPAdes_re-assembly_contigs.fa_assembly.RAST.CDS.634_mRNA
   KEGG R00955; MetaNetX MNXR138916, MNXR105090

10. ATP:D-galactose 1-phosphotransferase, EC 2.7.1.6
   ATP + alpha-D-Galactose <-> ADP + H+ + D-Galactose 1-phosphate  (cytosol)
   Genes: bin15_SPAdes_re-assembly_contigs.fa_assembly.RAST.CDS.635_mRNA and bin15_SPAdes_re-assembly_contigs.fa_assembly.RAST.CDS.635
   Rhea 13556; KEGG R01092

11. Melibiitol galactohydrolase, EC 3.2.1.22
   H2O + Melibiitol <-> Galactose + Sorbitol  (cytosol)
   Genes: bin15_SPAdes_re-assembly_contigs.fa_assembly.RAST.CDS.2709 and bin15_SPAdes_re-assembly_contigs.fa_assembly.RAST.CDS.1291 and bin15_SPAdes_re-assembly_contigs.fa_assembly.RAST.CDS.1291_mRNA and bin15_SPAdes_re-assembly_contigs.fa_assembly.RAST.CDS.2709_mRNA
   KEGG R02926; MetaNetX MNXR101463

12. D-galactose 1-epimerase
   Galactose <-> alpha-D-Galactose  (cytosol)
   Genes: bin15_SPAdes_re-assembly_contigs.fa_assembly.RAST.CDS.2372 and bin15_SPAdes_re-assembly_contigs.fa_assembly.RAST.CDS.2372_mRNA
   KEGG R10619; MetaNetX MNXR113944

13. Lactose galactohydrolase, EC 3.2.1.108, 3.2.1.23
   H2O + LACT <-> Galactose + ALPHA-D-GLUCOSE  (cytosol)
   Genes: bin15_SPAdes_re-assembly_contigs.fa_assembly.RAST.CDS.353_mRNA and bin15_SPAdes_re-assembly_contigs.fa_assembly.RAST.CDS.1188 and bin15_SPAdes_re-assembly_contigs.fa_assembly.RAST.CDS.309 and bin15_SPAdes_re-assembly_contigs.fa_assembly.RAST.CDS.573 and bin15_SPAdes_re-assembly_contigs.fa_assembly.RAST.CDS.573_mRNA and bin15_SPAdes_re-assembly_contigs.fa_assembly.RAST.CDS.309_mRNA and bin15_SPAdes_re-assembly_contigs.fa_assembly.RAST.CDS.1188_mRNA and bin15_SPAdes_re-assembly_contigs.fa_assembly.RAST.CDS.353
   KEGG R06098, R01678; MetaNetX MNXR101023

14. Galactitol-1-phosphate:NAD oxidoreductase, EC 1.1.1.-, 1.1.1.251
   NAD + Galactitol 1-phosphate <-> NADH + H+ + D-Tagatose 6-phosphate  (cytosol)
   Genes: bin15_SPAdes_re-assembly_contigs.fa_assembly.RAST.CDS.1580 and bin15_SPAdes_re-assembly_contigs.fa_assembly.RAST.CDS.1580_mRNA
   Rhea 28109; KEGG R05571; MetaNetX MNXR100275

15. UTP:D-Tagatose 6-phosphate 1-phosphotransferase, EC 2.7.1.11
   UTP + D-Tagatose 6-phosphate -> UDP + H+ + D-Tagatose 1,6-biphosphate  (cytosol)
   Genes: bin15_SPAdes_re-assembly_contigs.fa_assembly.RAST.CDS.2651 and bin15_SPAdes_re-assembly_contigs.fa_assembly.RAST.CDS.2651_mRNA and bin15_SPAdes_re-assembly_contigs.fa_assembly.RAST.CDS.185_mRNA and bin15_SPAdes_re-assembly_contigs.fa_assembly.RAST.CDS.185
   KEGG R03238; MetaNetX MNXR108040

16. ATP:D-tagatose-6-phosphate 1-phosphotransferase, EC 2.7.1.144, 2.7.1.11, 2.7.1.56
   ATP + D-Tagatose 6-phosphate <-> ADP + H+ + D-Tagatose 1,6-biphosphate  (cytosol)
   Genes: bin15_SPAdes_re-assembly_contigs.fa_assembly.RAST.CDS.2651 and bin15_SPAdes_re-assembly_contigs.fa_assembly.RAST.CDS.2651_mRNA and bin15_SPAdes_re-assembly_contigs.fa_assembly.RAST.CDS.185_mRNA and bin15_SPAdes_re-assembly_contigs.fa_assembly.RAST.CDS.185
   Rhea 12423, 12421; KEGG R03236; MetaNetX MNXR102509

17. ITP:D-Tagatose 6-phosphate 1-phosphotransferase, EC 2.7.1.11
   ITP + D-Tagatose 6-phosphate <-> H+ + IDP + D-Tagatose 1,6-biphosphate  (cytosol)
   Genes: bin15_SPAdes_re-assembly_contigs.fa_assembly.RAST.CDS.2651 and bin15_SPAdes_re-assembly_contigs.fa_assembly.RAST.CDS.2651_mRNA and bin15_SPAdes_re-assembly_contigs.fa_assembly.RAST.CDS.185_mRNA and bin15_SPAdes_re-assembly_contigs.fa_assembly.RAST.CDS.185
   KEGG R03239; MetaNetX MNXR108041

18. D-tagatose 1,6-bisphosphate D-glyceraldehyde-3-phosphate-lyase (glycerone-phosphate-forming), EC 4.1.2.40
   D-Tagatose 1,6-biphosphate <-> Glycerone-phosphate + Glyceraldehyde3-phosphate  (cytosol)
   Genes: bin15_SPAdes_re-assembly_contigs.fa_assembly.RAST.CDS.110_mRNA and bin15_SPAdes_re-assembly_contigs.fa_assembly.RAST.CDS.110
   Rhea 22951, 22949; KEGG R01069; MetaNetX MNXR104798

19. CTP:D-Tagatose 6-phosphate 1-phosphotransferase, EC 2.7.1.11
   CTP + D-Tagatose 6-phosphate -> H+ + CDP + D-Tagatose 1,6-biphosphate  (cytosol)
   Genes: bin15_SPAdes_re-assembly_contigs.fa_assembly.RAST.CDS.2651 and bin15_SPAdes_re-assembly_contigs.fa_assembly.RAST.CDS.2651_mRNA and bin15_SPAdes_re-assembly_contigs.fa_assembly.RAST.CDS.185_mRNA and bin15_SPAdes_re-assembly_contigs.fa_assembly.RAST.CDS.185
   KEGG R03237; MetaNetX MNXR108039

20. a-galactosidase (stachyose), EC 3.2.1.22
   H2O + Stachyose -> Galactose + Melitose  (cytosol)
   Genes: bin15_SPAdes_re-assembly_contigs.fa_assembly.RAST.CDS.2709 and bin15_SPAdes_re-assembly_contigs.fa_assembly.RAST.CDS.1291 and bin15_SPAdes_re-assembly_contigs.fa_assembly.RAST.CDS.1291_mRNA and bin15_SPAdes_re-assembly_contigs.fa_assembly.RAST.CDS.2709_mRNA
   KEGG R03634, R06152; MetaNetX MNXR100010

21. Raffinose galactohydrolase, EC 3.2.1.22
   H2O + Melitose -> Sucrose + Galactose  (cytosol)
   Genes: bin15_SPAdes_re-assembly_contigs.fa_assembly.RAST.CDS.2709 and bin15_SPAdes_re-assembly_contigs.fa_assembly.RAST.CDS.1291 and bin15_SPAdes_re-assembly_contigs.fa_assembly.RAST.CDS.1291_mRNA and bin15_SPAdes_re-assembly_contigs.fa_assembly.RAST.CDS.2709_mRNA
   KEGG R01103, R06070; MetaNetX MNXR103419

22. rxn03838, EC 3.2.1.22
   H2O + Manninotriose -> Galactose + Melibiose  (cytosol)
   Genes: bin15_SPAdes_re-assembly_contigs.fa_assembly.RAST.CDS.2709 and bin15_SPAdes_re-assembly_contigs.fa_assembly.RAST.CDS.1291 and bin15_SPAdes_re-assembly_contigs.fa_assembly.RAST.CDS.1291_mRNA and bin15_SPAdes_re-assembly_contigs.fa_assembly.RAST.CDS.2709_mRNA
   KEGG R06096, R05549; MetaNetX MNXR101747

Genes: bin15_SPAdes_re-assembly_contigs.fa_assembly.RAST.CDS.2651, bin15_SPAdes_re-assembly_contigs.fa_assembly.RAST.CDS.2651_mRNA, bin15_SPAdes_re-assembly_contigs.fa_assembly.RAST.CDS.185_mRNA, bin15_SPAdes_re-assembly_contigs.fa_assembly.RAST.CDS.185, bin15_SPAdes_re-assembly_contigs.fa_assembly.RAST.CDS.2709, bin15_SPAdes_re-assembly_contigs.fa_assembly.RAST.CDS.1291, bin15_SPAdes_re-assembly_contigs.fa_assembly.RAST.CDS.1291_mRNA, bin15_SPAdes_re-assembly_contigs.fa_assembly.RAST.CDS.2709_mRNA, bin15_SPAdes_re-assembly_contigs.fa_assembly.RAST.CDS.1579_mRNA, bin15_SPAdes_re-assembly_contigs.fa_assembly.RAST.CDS.1579, bin15_SPAdes_re-assembly_contigs.fa_assembly.RAST.CDS.9, bin15_SPAdes_re-assembly_contigs.fa_assembly.RAST.CDS.9_mRNA, bin15_SPAdes_re-assembly_contigs.fa_assembly.RAST.CDS.110_mRNA, bin15_SPAdes_re-assembly_contigs.fa_assembly.RAST.CDS.110, bin15_SPAdes_re-assembly_contigs.fa_assembly.RAST.CDS.1580, bin15_SPAdes_re-assembly_contigs.fa_assembly.RAST.CDS.1580_mRNA, bin15_SPAdes_re-assembly_contigs.fa_assembly.RAST.CDS.634, bin15_SPAdes_re-assembly_contigs.fa_assembly.RAST.CDS.634_mRNA, bin15_SPAdes_re-assembly_contigs.fa_assembly.RAST.CDS.635_mRNA, bin15_SPAdes_re-assembly_contigs.fa_assembly.RAST.CDS.635, bin15_SPAdes_re-assembly_contigs.fa_assembly.RAST.CDS.2372, bin15_SPAdes_re-assembly_contigs.fa_assembly.RAST.CDS.2372_mRNA, bin15_SPAdes_re-assembly_contigs.fa_assembly.RAST.CDS.353_mRNA, bin15_SPAdes_re-assembly_contigs.fa_assembly.RAST.CDS.1188, bin15_SPAdes_re-assembly_contigs.fa_assembly.RAST.CDS.309, bin15_SPAdes_re-assembly_contigs.fa_assembly.RAST.CDS.573, bin15_SPAdes_re-assembly_contigs.fa_assembly.RAST.CDS.573_mRNA, bin15_SPAdes_re-assembly_contigs.fa_assembly.RAST.CDS.309_mRNA, bin15_SPAdes_re-assembly_contigs.fa_assembly.RAST.CDS.1188_mRNA, bin15_SPAdes_re-assembly_contigs.fa_assembly.RAST.CDS.353